Amino sugar and nucleotide sugar metabolism in [Clostridium] leptum (metagenomic species pangenome msp_0340)
Subsystem of Gut microbiome atlas model msp_0340, a genome-scale metabolic model of [Clostridium] leptum (metagenomic species pangenome msp_0340). It holds 15 reactions.
The model file names no subsystems; reactions are grouped by the subsystem or pathway that their identifiers have in BiGG, VMH, KEGG or MetaCyc, so a group may be only a fragment of its pathway.

1. Hexosaminidase (rxn00016), EC 3.2.1.52
   H2O + Chitobiose → 2 N-Acetyl-D-glucosamine  (cytosol)

2. UDPglucose 4,6-hydro-lyase (rxn00215), EC 4.2.1.76
   UDP-glucose → H2O + UDP-4-oxo-6-deoxy-D-glucose  (cytosol)

3. ATP:D-glucosamine phosphotransferase (rxn01439), EC 2.7.1.1, 2.7.1.8
   ATP + GLUM → ADP + D-Glucosamine phosphate  (cytosol)

4. D-Glucosamine-6-phosphate ketol-isomerase(deaminating) (rxn00552), EC 3.5.99.6
   H2O + D-Glucosamine phosphate ⇌ NH3 + D-fructose-6-phosphate  (cytosol)

5. D-Glucosamine 1-phosphate 1,6-phosphomutase (rxn01485), EC 5.4.2.10, 5.4.2.2
   D-Glucosamine1-phosphate ⇌ D-Glucosamine phosphate  (cytosol)

6. N-Acetylneuraminate 9-phosphate pyruvate-lyase (rxn03064), EC 2.5.1.56, 2.5.1.57
   H2O + Phosphoenolpyruvate + N-Acetylmannosamine 6-phosphate → Phosphate + H+ + N-Acetylneuraminate 9-phosphate  (cytosol)

7. Acetyl-CoA:D-glucosamine-1-phosphate N-acetyltransferase (rxn03638), EC 2.3.1.157, 2.3.1.4
   Acetyl-CoA + D-Glucosamine1-phosphate → CoA + H+ + N-Acetyl-D-glucosamine1-phosphate  (cytosol)

8. UTP:N-acetyl-alpha-D-glucosamine-1-phosphate uridylyltransferase (rxn00293), EC 2.7.7.23
   UTP + N-Acetyl-D-glucosamine1-phosphate ⇌ PPi + UDP-N-acetylglucosamine  (cytosol)

9. Phosphoenolpyruvate:UDP-N-acetyl-D-glucosamine (rxn00461), EC 2.5.1.7
   UDP-N-acetylglucosamine + Phosphoenolpyruvate ⇌ Phosphate + H+ + UDP-N-acetylglucosamine enolpyruvate  (cytosol)

10. UDP-N-acetylmuramate:NADP+ oxidoreductase (rxn02284), EC 1.1.1.158
   NADH + H+ + UDP-N-acetylglucosamine enolpyruvate → NAD + UDP-MurNAc  (cytosol)

11. UDP-N-acetylmuramate:NADP+ oxidoreductase (rxn02285), EC 1.1.1.158
   NADPH + H+ + UDP-N-acetylglucosamine enolpyruvate → NADP + UDP-MurNAc  (cytosol)

12. N-acetylmuramate 6-phosphate hydrolase (rxn08044), EC 4.2.1.126
   H2O + MurNAc 6-phosphate → D-Lactate + N-Acetyl-D-glucosamine 6-phosphate  (cytosol)

13. N-Acetyl-D-glucosamine-6-phosphate amidohydrolase (rxn01484), EC 3.5.1.25
   H2O + N-Acetyl-D-glucosamine 6-phosphate → Acetate + D-Glucosamine phosphate  (cytosol)

14. N-Acetylneuraminate pyruvate-lyase (pyruvate-phosphorylating) (rxn01316), EC 2.5.1.56, 4.1.3.19
   H2O + Phosphoenolpyruvate + N-Acetyl-D-mannosamine → Phosphate + H+ + Neu5Ac  (cytosol)

15. N-Acetylneuraminate pyruvate-lyase (rxn01322), EC 4.1.3.3
   Neu5Ac ⇌ Pyruvate + N-Acetyl-D-mannosamine  (cytosol)